Cardiolipin Biosynthesis CL(16:0/22:6(4Z,7Z,10Z,13Z,16Z,19Z)/20:5(5Z,8Z,11Z,14Z,17Z)/16:1(9Z)) (SMP0208252, PW209945)

Organism: Homo sapiens
Category: Metabolite Pathway / Metabolic

Description:
Cardiolipin (CL) is an important component of the inner mitochondrial membrane where it constitutes about 20% of the total lipid composition. It is essential for the optimal function of numerous enzymes that are involved in mitochondrial energy metabolism (Wikipedia). Cardiolipin biosynthesis occurs mainly in the mitochondria, but there also exists an alternative synthesis route for CDP-diacylglycerol that takes place in the endoplasmic reticulum. This second route may supplement this pathway. All membrane-localized enzymes are coloured dark green in the image. First, dihydroxyacetone phosphate (or glycerone phosphate) from glycolysis is used by the cytosolic enzyme glycerol-3-phosphate dehydrogenase [NAD(+)] to synthesize sn-glycerol 3-phosphate. Second, the mitochondrial outer membrane enzyme glycerol-3-phosphate acyltransferase esterifies an acyl-group to the sn-1 position of sn-glycerol 3-phosphate to form 1-acyl-sn-glycerol 3-phosphate (lysophosphatidic acid or LPA). Third, the enzyme 1-acyl-sn-glycerol-3-phosphate acyltransferase converts LPA into phosphatidic acid (PA or 1,2-diacyl-sn-glycerol 3-phosphate) by esterifying an acyl-group to the sn-2 position of the glycerol backbone. PA is then transferred to the inner mitochondrial membrane to continue cardiolipin synthesis. Fourth, magnesium-dependent phosphatidate cytidylyltransferase catalyzes the conversion of PA into CDP-diacylglycerol. Fifth, CDP-diacylglycerol--glycerol-3-phosphate 3-phosphatidyltransferase synthesizes phosphatidylglycerophosphate (PGP). Sixth, phosphatidylglycerophosphatase and protein-tyrosine phosphatase dephosphorylates PGP to form phosphatidylglycerol (PG). Last, cardiolipin synthase catalyzes the synthesis of cardiolipin by transferring a phosphatidyl group from a second CDP-diacylglycerol to PG. It requires a divalent metal cation cofactor.

Proteins:
Glycerol-3-phosphate dehydrogenase [NAD(+)], cytoplasmic (GPD1, P21695); 1-Acyl-sn-glycerol-3-phosphate acyltransferase epsilon (AGPAT5, Q9NUQ2); Phosphatidate cytidylyltransferase 2 (CDS2, O95674); CDP-diacylglycerol--glycerol-3-phosphate 3-phosphatidyltransferase, mitochondrial (PGS1, Q32NB8); Phosphatidylglycerophosphatase and protein-tyrosine phosphatase 1 (PTPMT1, Q8WUK0); Cardiolipin synthase (CRLS1, Q9UJA2); Glycerol-3-phosphate acyltransferase

Genes in the diagram:
GPAM

Metabolites:
CDP-DG(16:0/22:6(4Z,7Z,10Z,13Z,16Z,19Z)); Coenzyme A; Cytidine monophosphate; Cytidine triphosphate; Dihydroxyacetone phosphate; Docosahexaenoyl-CoA; Glycerol 3-phosphate; Hydrogen Ion; LysoPA(16:0/0:0); NAD; NADH; PA(16:0/22:6(4Z,7Z,10Z,13Z,16Z,19Z)); PG(16:0/16:0); PGP(16:0/22:6(4Z,7Z,10Z,13Z,16Z,19Z)); Phosphate; Pyrophosphate; Water

Reactions among these elements:
1. Dihydroxyacetone phosphate + NADH => Glycerol 3-phosphate + NAD; enzyme: Glycerol-3-phosphate dehydrogenase [NAD(+)], cytoplasmic (GPD1)
2. LysoPA(16:0/0:0) + Docosahexaenoyl-CoA => PA(16:0/22:6(4Z,7Z,10Z,13Z,16Z,19Z)) + Coenzyme A; enzyme: 1-Acyl-sn-glycerol-3-phosphate acyltransferase epsilon (AGPAT5)
3. Cytidine triphosphate + PA(16:0/22:6(4Z,7Z,10Z,13Z,16Z,19Z)) => Pyrophosphate + CDP-DG(16:0/22:6(4Z,7Z,10Z,13Z,16Z,19Z)); enzyme: Phosphatidate cytidylyltransferase 2 (CDS2)
4. CDP-DG(16:0/22:6(4Z,7Z,10Z,13Z,16Z,19Z)) + Glycerol 3-phosphate => PGP(16:0/22:6(4Z,7Z,10Z,13Z,16Z,19Z)) + Cytidine monophosphate; enzyme: CDP-diacylglycerol--glycerol-3-phosphate 3-phosphatidyltransferase, mitochondrial (PGS1)

References:
PMID 16678169, PMID 21173190, PMID 22409430, PMID 16460752, PMID 24549054, PMID 7772607, PMID 14702039, PMID 17974005